Bisphenol degradation in Desulfovibrio desulfuricans (strain G20)
Subsystem of Path2Models BMID000000140766, a genome-scale metabolic model of Desulfovibrio desulfuricans (strain G20). It holds 1 reaction and 1 gene.
The model assigns no subsystems; reactions are grouped by the KEGG pathway of their KEGG reaction, so a group may be only a fragment of its pathway. Arrows are two-way because the pipeline did not curate directions.

1. R09105, EC 3.1.1.-
   H(+) + 4-hydroxybenzoate + hydroquinone ⇌ 4-Hydroxyphenyl-4-hydroxybenzoate + H2O  (intracellular)
   Genes: Dde_2012
   KEGG R09105